One subsystem of ML_bin_9_pep (JianfengLiu1/Biohydrogen_GEMs_iMeta), a genome-scale metabolic model of an organism or community that the file does not name: 3 reactions and 3 genes.
The model file names no subsystems; reactions are grouped by the subsystem or pathway that their identifiers have in BiGG, VMH, KEGG or MetaCyc, so a group may be only a fragment of its pathway.

1. ALAS
   Glycine + H+ + Succinyl-CoA <-> 5-Amino-4-oxopentanoate + CO2 + CoA  (cytosol)

2. Glycine-cleavage complex, EC 1.4.4.2
   Glycine + H+ + Lipoylprotein S2X -> S Aminomethyldihydrolipoylprotein CH6NS2X + CO2  (cytosol)
   Genes: ML_bin_9_GM001414 or (ML_bin_9_GM001414 and ML_bin_9_GM001415)

3. 2-Oxobutanoate dehydrogenase, cytosolic
   2-Oxobutanoate + CoA + NAD+ -> CO2 + NADH + Propanoyl-CoA  (cytosol)
   Genes: ML_bin_9_GM000597

Genes: ML_bin_9_GM001414, ML_bin_9_GM001415, ML_bin_9_GM000597

Subsystem: Glycine, serine and threonine metabolism